A KEGG organism pathway
Organism: Capnocytophaga sp. oral taxon 902 (Prokaryotes > Bacteria > Bacteroidota > Capnocytophaga)
Derived from the reference map by orthology, which does not show that the pathway is active here.

## Reaction sequence 1 (genes listed for only part of it)
1) IMP => Xanthosine 5'-phosphate. IMP + NAD+ + H2O <=> Xanthosine 5'-phosphate + NADH + H+ (R01130, EC 1.1.1.205). Catalysed by IMP dehydrogenase: guaB (HW278_01205).
2) Xanthosine 5'-phosphate => GMP. ATP + Xanthosine 5'-phosphate + Ammonia <=> AMP + Diphosphate + GMP (R01230, EC 6.3.5.2). Catalysed by GMP synthase (glutamine-hydrolysing): guaA (HW278_11805). Alternatively: ATP + Xanthosine 5'-phosphate + L-Glutamine + H2O <=> AMP + Diphosphate + GMP + L-Glutamate (R01231, EC 6.3.5.2). Catalysed by GMP synthase (glutamine-hydrolysing): guaA.
3) GMP <=> GDP. ATP + GMP <=> ADP + GDP (R00332, EC 2.7.4.8). Catalysed by guanylate kinase: gmk (HW278_01010).
4) GDP <=> GTP. Reaction R00330. No gene is listed for this step.

## Reaction sequence 2 (genes listed for only part of it)
1) ADP => dADP. dADP + Thioredoxin disulfide + H2O <=> Thioredoxin + ADP (R02017, EC 1.17.4.1). Catalysed by ribonucleoside-diphosphate reductase alpha chain: HW278_11715; ribonucleoside-diphosphate reductase beta chain: HW278_07765.
2) dADP <=> dATP. Reaction R01137. No gene is listed for this step.
3) New starting compound: GDP => dGDP. dGDP + Thioredoxin disulfide + H2O <=> GDP + Thioredoxin (R02019, EC 1.17.4.1). Catalysed by ribonucleoside-diphosphate reductase alpha chain: HW278_11715; ribonucleoside-diphosphate reductase beta chain: HW278_07765.
4) dGDP <=> dGTP. Reaction R01857. No gene is listed for this step.
5) New starting compound: CDP => dCDP. dCDP + Thioredoxin disulfide + H2O <=> Thioredoxin + CDP (R02024, EC 1.17.4.1). Catalysed by ribonucleoside-diphosphate reductase alpha chain: HW278_11715; ribonucleoside-diphosphate reductase beta chain: HW278_07765.
6) dCDP <=> dCTP. Reaction R02326. No gene is listed for this step.
7) New starting compound: UDP <=> dUDP. dUDP + Thioredoxin disulfide + H2O <=> Thioredoxin + UDP (R02018, EC 1.17.4.1). Catalysed by ribonucleoside-diphosphate reductase alpha chain: HW278_11715; ribonucleoside-diphosphate reductase beta chain: HW278_07765.
8) dUDP <=> dUTP. Reaction R02331. No gene is listed for this step.

## Reaction sequence 3 (genes listed for only part of it)
1) IMP => N6-(1,2-Dicarboxyethyl)-AMP. GTP + IMP + L-Aspartate <=> GDP + Orthophosphate + N6-(1,2-Dicarboxyethyl)-AMP (R01135, EC 6.3.4.4). Catalysed by adenylosuccinate synthase: HW278_02520.
2) N6-(1,2-Dicarboxyethyl)-AMP => AMP. N6-(1,2-Dicarboxyethyl)-AMP <=> Fumarate + AMP (R01083, EC 4.3.2.2). Catalysed by adenylosuccinate lyase: purB (HW278_07945).
3) AMP <=> ADP. ATP + AMP <=> 2 ADP (R00127, EC 2.7.4.3). Catalysed by adenylate kinase: HW278_03785.
4) ADP <=> ATP. Reaction R00331. No gene is listed for this step.

## Reaction sequence 4 (genes listed for only part of it)
1) UDP <=> dUDP. Reaction R02018 (HW278_11715, HW278_07765), as in step 7 of reaction sequence 2.
2) dUDP <=> dUTP. Reaction R02331. No gene is listed for this step.
3) dUTP => dUMP. dUTP + H2O <=> dUMP + Diphosphate (R02100, EC 3.6.1.23). Catalysed by dUTP diphosphatase: dut (HW278_04930).
4) dUMP => dTMP. dUMP + 5,10-Methylenetetrahydrofolate <=> Dihydrofolate + dTMP (R02101, EC 2.1.1.45). Catalysed by thymidylate synthase: HW278_07965.
5) dTMP => dTDP. Reaction R02094. No gene is listed for this step.
6) dTDP <=> dTTP. Reaction R02093. No gene is listed for this step.

## Reaction sequence 5 (genes listed for only part of it)
1) GMP => Guanosine. GMP + H2O <=> Guanosine + Orthophosphate (R01227, EC 3.1.3.5). Catalysed by 5'-nucleotidase: HW278_00390; 5'/3'-nucleotidase: surE (HW278_08770), surE (HW278_08875).
2) Guanosine <=> Guanine. Guanosine + Orthophosphate <=> Guanine + alpha-D-Ribose 1-phosphate (R02147, EC 2.4.2.1). Catalysed by purine-nucleoside phosphorylase: HW278_12230.
3) Guanine => Xanthine. Reaction R01676. No gene is listed for this step.
4) Xanthine => Urate. Reaction R02103 or R02107. No gene is listed for this step.

## Further reactions
IMP => Inosine. IMP + H2O <=> Inosine + Orthophosphate (R01126, EC 3.1.3.5). Catalysed by 5'-nucleotidase: HW278_00390; 5'/3'-nucleotidase: surE.
AMP => Adenosine. AMP + H2O <=> Adenosine + Orthophosphate (R00183, EC 3.1.3.5). Catalysed by 5'-nucleotidase: HW278_00390; 5'/3'-nucleotidase: surE.
Inosine <=> Hypoxanthine. Inosine + Orthophosphate <=> Hypoxanthine + alpha-D-Ribose 1-phosphate (R01863, EC 2.4.2.1). Catalysed by purine-nucleoside phosphorylase: HW278_12230.
UTP => CTP. ATP + UTP + Ammonia <=> ADP + Orthophosphate + CTP (R00571, EC 6.3.4.2). Catalysed by CTP synthase: HW278_01880.
UTP => CTP. ATP + UTP + L-Glutamine + H2O <=> ADP + Orthophosphate + CTP + L-Glutamate (R00573, EC 6.3.4.2). Catalysed by CTP synthase: HW278_01880.
Adenine <=> AMP. AMP + Diphosphate <=> Adenine + 5-Phospho-alpha-D-ribose 1-diphosphate (R00190, EC 2.4.2.7). Catalysed by adenine phosphoribosyltransferase: HW278_10870.
dGTP => Deoxyguanosine. dGTP + H2O <=> Deoxyguanosine + Triphosphate (R01856, EC 3.1.5.1). Catalysed by dGTPase: dgt (HW278_09625).
dGMP => Deoxyguanosine. dGMP + H2O <=> Deoxyguanosine + Orthophosphate (R01968, EC 3.1.3.5). Catalysed by 5'-nucleotidase: HW278_00390; 5'/3'-nucleotidase: surE.
Deoxyguanosine <=> Guanine. Deoxyguanosine + Orthophosphate <=> Guanine + 2-Deoxy-D-ribose 1-phosphate (R01969, EC 2.4.2.1). Catalysed by purine-nucleoside phosphorylase: HW278_12230.
dGMP <=> dGDP. ATP + dGMP <=> ADP + dGDP (R02090, EC 2.7.4.8). Catalysed by guanylate kinase: gmk.
Uracil => UMP. UMP + Diphosphate <=> Uracil + 5-Phospho-alpha-D-ribose 1-diphosphate (R00966, EC 2.4.2.9). Catalysed by uracil phosphoribosyltransferase: upp (HW278_00800); pyrimidine operon attenuation protein / uracil phosphoribosyltransferase: HW278_02110, pyrR (HW278_07675).
UMP => Uridine. UMP + H2O <=> Uridine + Orthophosphate (R00963, EC 3.1.3.5). Catalysed by 5'-nucleotidase: HW278_00390; 5'/3'-nucleotidase: surE.
Uridine => UMP. ATP + Uridine <=> ADP + UMP (R00964, EC 2.7.1.48). Catalysed by uridine kinase: udk (HW278_11490).
Uridine => UMP. GTP + Uridine <=> GDP + UMP (R00968, EC 2.7.1.48). Catalysed by uridine kinase: udk.
Uridine <=> Uracil. Uridine + Orthophosphate <=> Uracil + alpha-D-Ribose 1-phosphate (R01876, EC 2.4.2.3). Catalysed by uridine phosphorylase: HW278_00215.
CMP => Cytidine. CMP + H2O <=> Cytidine + Orthophosphate (R00511, EC 3.1.3.5). Catalysed by 5'-nucleotidase: HW278_00390; 5'/3'-nucleotidase: surE.
Cytidine => CMP. ATP + Cytidine <=> ADP + CMP (R00513, EC 2.7.1.48). Catalysed by uridine kinase: udk.
CMP <=> CDP. ATP + CMP <=> ADP + CDP (R00512, EC 2.7.4.25). Catalysed by CMP/dCMP kinase: HW278_09175.
Cytidine => CMP. GTP + Cytidine <=> GDP + CMP (R00517, EC 2.7.1.48). Catalysed by uridine kinase: udk.
Cytidine => Uridine. Cytidine + H2O <=> Uridine + Ammonia (R01878, EC 3.5.4.5). Catalysed by cytidine deaminase: cdd (HW278_10410).
dCMP => dUMP. dCMP + H2O <=> dUMP + Ammonia (R01663, EC 3.5.4.12). Catalysed by dCMP deaminase: HW278_08995.
dUMP => Deoxyuridine. dUMP + H2O <=> Deoxyuridine + Orthophosphate (R02102, EC 3.1.3.5). Catalysed by 5'-nucleotidase: HW278_00390; 5'/3'-nucleotidase: surE.
Deoxyuridine => dUMP. ATP + Deoxyuridine <=> ADP + dUMP (R02099, EC 2.7.1.21). Catalysed by thymidine kinase: HW278_08665.
dCMP => Deoxycytidine. dCMP + H2O <=> Deoxycytidine + Orthophosphate (R01664, EC 3.1.3.5). Catalysed by 5'-nucleotidase: HW278_00390; 5'/3'-nucleotidase: surE.
Deoxycytidine => dCMP. ATP + Deoxycytidine <=> ADP + dCMP (R01666, EC 2.7.1.74). Catalysed by deoxyadenosine/deoxycytidine kinase: HW278_10365.
dCMP <=> dCDP. ATP + dCMP <=> ADP + dCDP (R01665, EC 2.7.4.25). Catalysed by CMP/dCMP kinase: HW278_09175.
Deoxycytidine => Deoxyuridine. Deoxycytidine + H2O <=> Deoxyuridine + Ammonia (R02485, EC 3.5.4.5). Catalysed by cytidine deaminase: cdd.
dTMP => Thymidine. dTMP + H2O <=> Thymidine + Orthophosphate (R01569, EC 3.1.3.5). Catalysed by 5'-nucleotidase: HW278_00390; 5'/3'-nucleotidase: surE.
Thymidine => dTMP. ATP + Thymidine <=> ADP + dTMP (R01567, EC 2.7.1.21). Catalysed by thymidine kinase: HW278_08665.
dTTP => dTMP. dTTP + H2O <=> dTMP + Diphosphate (R11323, EC 3.6.1.-). Catalysed by nucleoside triphosphate pyrophosphatase: maf (HW278_09135).
Adenosine <=> Adenine. Adenosine + Orthophosphate <=> Adenine + alpha-D-Ribose 1-phosphate (R01561, EC 2.4.2.1). Catalysed by purine-nucleoside phosphorylase: HW278_12230.
Xanthosine 5'-phosphate => Xanthosine. Xanthosine 5'-phosphate + H2O <=> Xanthosine + Orthophosphate (R02719, EC 3.1.3.5). Catalysed by 5'-nucleotidase: HW278_00390; 5'/3'-nucleotidase: surE.
Xanthosine <=> Xanthine. Xanthosine + Orthophosphate <=> Xanthine + alpha-D-Ribose 1-phosphate (R02297, EC 2.4.2.1). Catalysed by purine-nucleoside phosphorylase: HW278_12230.
ATP => dATP. ATP + Formate <=> dATP + CO2 + H2O (R11634, EC 1.1.98.6). Catalysed by ribonucleoside-triphosphate reductase (formate): nrdD (HW278_04460).
GTP => dGTP. GTP + Formate <=> dGTP + CO2 + H2O (R11633, EC 1.1.98.6). Catalysed by ribonucleoside-triphosphate reductase (formate): nrdD.
UTP => UMP. UTP + H2O <=> UMP + Diphosphate (R00662, EC 3.6.1.-). Catalysed by nucleoside triphosphate pyrophosphatase: maf.
UTP => dUTP. UTP + Formate <=> dUTP + CO2 + H2O (R11635, EC 1.1.98.6). Catalysed by ribonucleoside-triphosphate reductase (formate): nrdD.
CTP => CMP. CTP + H2O <=> CMP + Diphosphate (R00515, EC 3.6.1.-). Catalysed by nucleoside triphosphate pyrophosphatase: maf.
CTP => dCTP. CTP + Formate <=> dCTP + CO2 + H2O (R11636, EC 1.1.98.6). Catalysed by ribonucleoside-triphosphate reductase (formate): nrdD.
XTP => Xanthosine 5'-phosphate. XTP + H2O <=> Xanthosine 5'-phosphate + Diphosphate (R02720, EC 3.6.1.66). Catalysed by XTP/dITP diphosphohydrolase: HW278_02135.
dITP => 2'-Deoxyinosine 5'-phosphate. dITP + H2O <=> 2'-Deoxyinosine 5'-phosphate + Diphosphate (R03531, EC 3.6.1.66). Catalysed by XTP/dITP diphosphohydrolase: HW278_02135.
2'-Deoxyinosine 5'-phosphate => Deoxyinosine. 2'-Deoxyinosine 5'-phosphate + H2O <=> Deoxyinosine + Orthophosphate (R12958, EC 3.1.3.5). Catalysed by 5'-nucleotidase: HW278_00390; 5'/3'-nucleotidase: surE.
Deoxyinosine <=> Hypoxanthine. Deoxyinosine + Orthophosphate <=> Hypoxanthine + 2-Deoxy-D-ribose 1-phosphate (R02748, EC 2.4.2.1). Catalysed by purine-nucleoside phosphorylase: HW278_12230.
dAMP <=> dADP. ATP + dAMP <=> ADP + dADP (R01547, EC 2.7.4.3). Catalysed by adenylate kinase: HW278_03785.
dAMP => Deoxyadenosine. dAMP + H2O <=> Deoxyadenosine + Orthophosphate (R02088, EC 3.1.3.5). Catalysed by 5'-nucleotidase: HW278_00390; 5'/3'-nucleotidase: surE.
Deoxyadenosine => dAMP. ATP + Deoxyadenosine <=> ADP + dAMP (R02089, EC 2.7.1.76). Catalysed by deoxyadenosine/deoxycytidine kinase: HW278_10365.
Deoxyadenosine <=> Adenine. Deoxyadenosine + Orthophosphate <=> Adenine + 2-Deoxy-D-ribose 1-phosphate (R02557, EC 2.4.2.1). Catalysed by purine-nucleoside phosphorylase: HW278_12230.

Name of this pathway: Nucleotide metabolism - Capnocytophaga sp. oral taxon 902
KEGG pathway capo01232
Class: Pathway map
